Peptidoglycan biosynthesis - Yersinia pestis Harbin35
KEGG pathway ypj00550
Organism: Yersinia pestis Harbin35 (Prokaryotes > Bacteria > Enterobacteria > Yersinia)
Projected from a reference pathway through KEGG orthologs, so not all of it need apply to this organism.
Class: Metabolism > Glycan biosynthesis and metabolism

Reactions
  UDP-N-acetyl-alpha-D-glucosamine => UDP-N-acetyl-3-(1-carboxyvinyl)-D-glucosamine. Phosphoenolpyruvate + UDP-N-acetyl-alpha-D-glucosamine <=> UDP-N-acetyl-3-(1-carboxyvinyl)-D-glucosamine + Orthophosphate (R00660, EC 2.5.1.7). Catalysed by UDP-N-acetylglucosamine 1-carboxyvinyltransferase: murA (CH55_2481).
  UDP-N-acetyl-3-(1-carboxyvinyl)-D-glucosamine => UDP-N-acetylmuramate. UDP-N-acetylmuramate + NAD+ <=> UDP-N-acetyl-3-(1-carboxyvinyl)-D-glucosamine + NADH + H+ (R03191, EC 1.3.1.98). Catalysed by UDP-N-acetylmuramate dehydrogenase: murB (CH55_3261).
  UDP-N-acetylmuramate => UDP-N-acetylmuramoyl-L-alanine. ATP + UDP-N-acetylmuramate + L-Alanine <=> ADP + Orthophosphate + UDP-N-acetylmuramoyl-L-alanine (R03193, EC 6.3.2.8). Catalysed by UDP-N-acetylmuramate--alanine ligase: murC (CH55_2293).
  UDP-N-acetylmuramoyl-L-alanine => UDP-N-acetylmuramoyl-L-alanyl-D-glutamate. ATP + UDP-N-acetylmuramoyl-L-alanine + D-Glutamate <=> ADP + Orthophosphate + UDP-N-acetylmuramoyl-L-alanyl-D-glutamate (R02783, EC 6.3.2.9). Catalysed by UDP-N-acetylmuramoylalanine--D-glutamate ligase: murD (CH55_2290).
  UDP-N-acetylmuramoyl-L-alanyl-gamma-D-glutamyl-L-lysine + D-Alanyl-D-alanine => UDPMurNAc(oyl-L-Ala-D-gamma-Glu-L-Lys-D-Ala-D-Ala). ATP + UDP-N-acetylmuramoyl-L-alanyl-gamma-D-glutamyl-L-lysine + D-Alanyl-D-alanine <=> ADP + Orthophosphate + UDPMurNAc(oyl-L-Ala-D-gamma-Glu-L-Lys-D-Ala-D-Ala) (R04573, EC 6.3.2.10). Catalysed by UDP-N-acetylmuramoyl-tripeptide--D-alanyl-D-alanine ligase: murF (CH55_2288).
  UDPMurNAc(oyl-L-Ala-D-gamma-Glu-L-Lys-D-Ala-D-Ala) + di-trans,poly-cis-Undecaprenyl phosphate => MurAc(oyl-L-Ala-D-gamma-Glu-L-Lys-D-Ala-D-Ala)-diphospho-undecaprenol. UDPMurNAc(oyl-L-Ala-D-gamma-Glu-L-Lys-D-Ala-D-Ala) + di-trans,poly-cis-Undecaprenyl phosphate <=> UMP + MurAc(oyl-L-Ala-D-gamma-Glu-L-Lys-D-Ala-D-Ala)-diphospho-undecaprenol (R05629, EC 2.7.8.13). Catalysed by phospho-N-acetylmuramoyl-pentapeptide-transferase: mraY (CH55_2289).
  MurAc(oyl-L-Ala-D-gamma-Glu-L-Lys-D-Ala-D-Ala)-diphospho-undecaprenol => Undecaprenyl-diphospho-N-acetylmuramoyl-(N-acetylglucosamine)-L-alanyl-gamma-D-glutamyl-L-lysyl-D-alanyl-D-alanine. MurAc(oyl-L-Ala-D-gamma-Glu-L-Lys-D-Ala-D-Ala)-diphospho-undecaprenol + UDP-N-acetyl-alpha-D-glucosamine <=> Undecaprenyl-diphospho-N-acetylmuramoyl-(N-acetylglucosamine)-L-alanyl-gamma-D-glutamyl-L-lysyl-D-alanyl-D-alanine + UDP (R05662, EC 2.4.1.227). Catalysed by UDP-N-acetylglucosamine--N-acetylmuramyl-(pentapeptide) pyrophosphoryl-undecaprenol N-acetylglucosamine transferase: murG (CH55_2292).
  UDP-N-acetylmuramoyl-L-alanyl-D-glutamate => UDP-N-acetylmuramoyl-L-alanyl-gamma-D-glutamyl-meso-2,6-diaminopimelate. ATP + UDP-N-acetylmuramoyl-L-alanyl-D-glutamate + meso-2,6-Diaminoheptanedioate <=> ADP + Orthophosphate + UDP-N-acetylmuramoyl-L-alanyl-gamma-D-glutamyl-meso-2,6-diaminopimelate (R02788, EC 6.3.2.13). Catalysed by UDP-N-acetylmuramoyl-L-alanyl-D-glutamate--2,6-diaminopimelate ligase: murE (CH55_2287).
  UDP-N-acetylmuramoyl-L-alanyl-gamma-D-glutamyl-meso-2,6-diaminopimelate + D-Alanyl-D-alanine => UDP-N-acetylmuramoyl-L-alanyl-D-glutamyl-6-carboxy-L-lysyl-D-alanyl-D-alanine. ATP + UDP-N-acetylmuramoyl-L-alanyl-gamma-D-glutamyl-meso-2,6-diaminopimelate + D-Alanyl-D-alanine <=> ADP + Orthophosphate + UDP-N-acetylmuramoyl-L-alanyl-D-glutamyl-6-carboxy-L-lysyl-D-alanyl-D-alanine (R04617, EC 6.3.2.10). Catalysed by UDP-N-acetylmuramoyl-tripeptide--D-alanyl-D-alanine ligase: murF.
  UDP-N-acetylmuramoyl-L-alanyl-D-glutamyl-6-carboxy-L-lysyl-D-alanyl-D-alanine + di-trans,poly-cis-Undecaprenyl phosphate => Undecaprenyl-diphospho-N-acetylmuramoyl-L-alanyl-D-glutamyl-meso-2,6-diaminopimeloyl-D-alanyl-D-alanine. UDP-N-acetylmuramoyl-L-alanyl-D-glutamyl-6-carboxy-L-lysyl-D-alanyl-D-alanine + di-trans,poly-cis-Undecaprenyl phosphate <=> UMP + Undecaprenyl-diphospho-N-acetylmuramoyl-L-alanyl-D-glutamyl-meso-2,6-diaminopimeloyl-D-alanyl-D-alanine (R05630, EC 2.7.8.13). Catalysed by phospho-N-acetylmuramoyl-pentapeptide-transferase: mraY.
  Undecaprenyl-diphospho-N-acetylmuramoyl-L-alanyl-D-glutamyl-meso-2,6-diaminopimeloyl-D-alanyl-D-alanine => Undecaprenyl-diphospho-N-acetylmuramoyl-(N-acetylglucosamine)-L-alanyl-D-glutamyl-meso-2,6-diaminopimeloyl-D-alanyl-D-alanine. Undecaprenyl-diphospho-N-acetylmuramoyl-L-alanyl-D-glutamyl-meso-2,6-diaminopimeloyl-D-alanyl-D-alanine + UDP-N-acetyl-alpha-D-glucosamine <=> Undecaprenyl-diphospho-N-acetylmuramoyl-(N-acetylglucosamine)-L-alanyl-D-glutamyl-meso-2,6-diaminopimeloyl-D-alanyl-D-alanine + UDP (R05032, EC 2.4.1.227). Catalysed by UDP-N-acetylglucosamine--N-acetylmuramyl-(pentapeptide) pyrophosphoryl-undecaprenol N-acetylglucosamine transferase: murG.
  UDP-N-acetyl-3-(1-carboxyvinyl)-D-glucosamine => UDP-N-acetylmuramate. UDP-N-acetylmuramate + NADP+ <=> UDP-N-acetyl-3-(1-carboxyvinyl)-D-glucosamine + NADPH + H+ (R03192, EC 1.3.1.98). Catalysed by UDP-N-acetylmuramate dehydrogenase: murB.
  D-Alanine <=> D-Alanyl-D-alanine. ATP + 2 D-Alanine <=> ADP + Orthophosphate + D-Alanyl-D-alanine (R01150, EC 6.3.2.4). Catalysed by D-alanine-D-alanine ligase: CH55_2294.
  trans,trans-Farnesyl diphosphate => di-trans,poly-cis-Undecaprenyl diphosphate. trans,trans-Farnesyl diphosphate + 8 Isopentenyl diphosphate <=> di-trans,poly-cis-Undecaprenyl diphosphate + 8 Diphosphate (R06447, EC 2.5.1.31). Catalysed by undecaprenyl diphosphate synthase: uppS (CH55_3799).
  di-trans,poly-cis-Undecaprenyl diphosphate => di-trans,poly-cis-Undecaprenyl phosphate. di-trans,poly-cis-Undecaprenyl diphosphate + H2O <=> di-trans,poly-cis-Undecaprenyl phosphate + Orthophosphate (R05627, EC 3.6.1.27). Catalysed by undecaprenyl-diphosphatase: uppP (CH55_2164); undecaprenyl-diphosphatase: CH55_1221.

Other genes on the map
  mtgA (CH55_2463): monofunctional biosynthetic peptidoglycan transglycosylase [K03814; EC 2.4.99.28]
  CH55_2888: penicillin-binding, 1A family protein [K05366; EC 2.4.99.28, 3.4.16.4]
  mrcB (CH55_1973): penicillin-binding protein 1B [K05365; EC 2.4.99.28, 3.4.16.4]
  pbpC (CH55_1609): penicillin-binding protein 1C [K05367; EC 2.4.99.28]
  ftsW (CH55_2291): cell division protein FtsW [K03588; EC 2.4.99.28]
  mrdB (CH55_1572): rod shape-determining protein RodA [K05837; EC 2.4.99.28]
  mrdA (CH55_1571): penicillin-binding protein 2 [K05515; EC 3.4.16.4]
  ftsI (CH55_2286): peptidoglycan synthase ftsI [K03587; EC 3.4.16.4]
  dacC (CH55_1226): D-alanyl-D-alanine carboxypeptidase dacC [K07258; EC 3.4.16.4]
  dacA (CH55_1574): D-alanyl-D-alanine carboxypeptidase dacA [K07258; EC 3.4.16.4]
  dacB (CH55_3342): D-alanyl-D-alanine carboxypeptidase/D-alanyl-D-alanine-endopeptidase [K07259; EC 3.4.16.4, 3.4.21.-]
